One subsystem of Oscillatoria-nigro-viridis (paromita98/RECONSTRUCTION-OF-GENOME-SCALE-METABOLIC-MODEL), a genome-scale metabolic model of an organism or community that the file does not name: 3 reactions and 1 gene.

- H+ + Malonyl-CoA -> CO2 + Acetyl-CoA in the cytosol. malonyl-CoA carboxy-lyase (acetyl-CoA-forming) (EC 4.1.1.9), encoded by NC_019729_1_2585666_2584452.
- Methylmalonyl-CoA -> CO2 + Propionyl-CoA in the cytosol. Methylmalonyl-CoA carboxy-lyase (EC 4.1.1.9), encoded by NC_019729_1_2585666_2584452.
- H+ + L-methylmalonyl-CoA -> CO2 + Propionyl-CoA in the cytosol. methylmalonyl-CoA carboxy-lyase (EC 4.1.1.9), encoded by NC_019729_1_2585666_2584452.

Subsystem: tetracenomycin C biosynthesis